Tyrosine, Tryptophan, and Phenylalanine Metabolism in Bacteroides caccae ATCC 43185
Subsystem of EMBL GEMs Bacteroides caccae ATCC 43185, a genome-scale metabolic model of Bacteroides caccae ATCC 43185. It holds 23 reactions and 26 genes.
The model file names no subsystems; reactions are grouped by the subsystem or pathway that their identifiers have in BiGG, VMH, KEGG or MetaCyc, so a group may be only a fragment of its pathway.

1. 3-deoxy-D-arabino-heptulosonate 7-phosphate synthetase (DDPA), EC 2.5.1.54
   D-Erythrose 4-phosphate + H2O + Phosphoenolpyruvate -> 2-Dehydro-3-deoxy-D-arabino-heptonate 7-phosphate + Phosphate  (cytosol)
   Genes: WP_005677057.1

2. 3-dehydroquinate synthase (DHQS), EC 4.2.3.4
   2-Dehydro-3-deoxy-D-arabino-heptonate 7-phosphate -> 3-Dehydroquinate + Phosphate  (cytosol)
   Genes: WP_005677038.1 or WP_005677135.1

3. 3-dehydroquinate dehydratase, irreversible (DHQTi), EC 4.2.1.10
   3-Dehydroquinate -> 3-Dehydroshikimate + H2O  (cytosol)
   Genes: WP_005675227.1

4. Shikimate dehydrogenase (SHK3Dr), EC 1.1.1.282
   3-Dehydroshikimate + H+ + Nicotinamide adenine dinucleotide phosphate - reduced <-> Nicotinamide adenine dinucleotide phosphate + Shikimate  (cytosol)
   Genes: WP_005677306.1

5. Shikimate kinase (SHKK), EC 2.7.1.71
   ATP + Shikimate -> ADP + H+ + Shikimate 5-phosphate  (cytosol)
   Genes: WP_005677038.1

6. 3-phosphoshikimate 1-carboxyvinyltransferase (PSCVT), EC 2.5.1.19
   Phosphoenolpyruvate + Shikimate 5-phosphate <-> 5-O-(1-Carboxyvinyl)-3-phosphoshikimate + Phosphate  (cytosol)
   Genes: WP_005678694.1

7. Chorismate synthase (CHORS), EC 4.2.3.5
   5-O-(1-Carboxyvinyl)-3-phosphoshikimate -> Chorismate + Phosphate  (cytosol)
   Genes: WP_005678848.1

8. Anthranilate synthase (ANS), EC 4.1.3.27
   Chorismate + L-Glutamine -> Anthranilate + L-Glutamate + H+ + Pyruvate  (cytosol)
   Genes: WP_005675661.1 or WP_005675662.1 or WP_005675946.1 or (WP_005675661.1 and WP_005675946.1)

9. Anthranilate phosphoribosyltransferase (ANPRT), EC 2.4.2.18
   Anthranilate + 5-Phospho-alpha-D-ribose 1-diphosphate -> Diphosphate + N-(5-Phospho-D-ribosyl)anthranilate  (cytosol)
   Genes: WP_005675660.1 or WP_005675661.1 or WP_005675662.1

10. Phosphoribosylanthranilate isomerase (irreversible) (PRAIi), EC 5.3.1.24
   N-(5-Phospho-D-ribosyl)anthranilate -> 1-(2-Carboxyphenylamino)-1-deoxy-D-ribulose 5-phosphate  (cytosol)
   Genes: WP_005675657.1

11. Indole-3-glycerol-phosphate synthase (IGPS), EC 4.1.1.48
   1-(2-Carboxyphenylamino)-1-deoxy-D-ribulose 5-phosphate + H+ -> C'-(3-Indolyl)-glycerol 3-phosphate + CO2 + H2O  (cytosol)
   Genes: WP_005675659.1

12. Tryptophan synthase (indoleglycerol phosphate) (TRPS1), EC 4.2.1.20
   C'-(3-Indolyl)-glycerol 3-phosphate + L-Serine -> Glyceraldehyde 3-phosphate + H2O + L-Tryptophan  (cytosol)
   Genes: WP_005675656.1 or (WP_005675656.1 and WP_005675663.1) or (WP_005675656.1 and WP_005677610.1)

13. Tryptophan synthase (indoleglycerol phosphate) (TRPS3), EC 4.2.1.20
   C'-(3-Indolyl)-glycerol 3-phosphate -> Glyceraldehyde 3-phosphate + Indole  (cytosol)
   Genes: WP_005675656.1

14. Tryptophan synthase (indole) (TRPS2), EC 4.2.1.20
   Indole + L-Serine -> H2O + L-Tryptophan  (cytosol)
   Genes: WP_005675663.1 or WP_005677610.1

15. Phenylalanine transaminase (PHETA1), EC 2.6.1.9
   2-Oxoglutarate + L-Phenylalanine <-> L-Glutamate + Phenylpyruvate  (cytosol)
   Genes: WP_005675678.1 or WP_005677003.1 or WP_005677058.1 or WP_005682573.1

16. Tyrosine transaminase (TYRTA), EC 2.6.1.1, 2.6.1.5, 2.6.1.57
   2-Oxoglutarate + L-Tyrosine <-> 3-(4-Hydroxyphenyl)pyruvate + L-Glutamate  (cytosol)
   Genes: WP_005675678.1 or WP_005677003.1 or WP_005677058.1 or WP_005682573.1

17. Indolepyruvate ferredoxin oxidoreductase (hydroxyphenylpyvurate) (IOR3b)
   3-(4-Hydroxyphenyl)pyruvate + Coenzyme A + Ferredoxin (oxidized form 4:2) <-> CO2 + H+ + 4 Hydroxyphenylacetyl CoA C29H42N7O18P3S + Ferredoxin (reduced form 4:2)  (cytosol)
   Genes: WP_004297419.1 and WP_005677849.1 and WP_005677852.1 and WP_005677854.1

18. Indolepyruvate ferredoxin oxidoreductase (phenylpyvurate) (IOR2b)
   Coenzyme A + Phenylpyruvate + Ferredoxin (oxidized form 4:2) <-> CO2 + H+ + Phenylacetyl-CoA + Ferredoxin (reduced form 4:2)  (cytosol)
   Genes: WP_004297419.1 and WP_005677849.1 and WP_005677852.1 and WP_005677854.1

19. Indolepyruvate ferredoxin oxidoreductase (IORb)
   Coenzyme A + Indolepyruvate + Ferredoxin (oxidized form 4:2) <-> CO2 + H+ + Ferredoxin (reduced form 4:2) + S-2-(indol-3-yl)acetyl-CoA  (cytosol)
   Genes: WP_004297419.1 and WP_005677849.1 and WP_005677852.1 and WP_005677854.1

20. Chorismate mutase (CHORM), EC 5.4.99.5
   Chorismate -> Prephenate  (cytosol)
   Genes: WP_005677055.1 or WP_005677057.1 or WP_005677059.1

21. Prephenate dehydrogenase (PPND), EC 1.3.1.12
   Nicotinamide adenine dinucleotide + Prephenate -> 3-(4-Hydroxyphenyl)pyruvate + CO2 + Nicotinamide adenine dinucleotide - reduced  (cytosol)
   Genes: WP_005677055.1

22. Prephenate dehydratase (PPNDH), EC 4.2.1.91
   H+ + Prephenate -> CO2 + H2O + Phenylpyruvate  (cytosol)
   Genes: WP_005677059.1

23. Indole 3 pyruvate decarboxylase (INDPYRD), EC 4.1.1.74
   H+ + Indolepyruvate <-> CO2 + Indole 3 acetaldehyde  (cytosol)